Cardiolipin Biosynthesis CL(18:2(9Z,12Z)/20:4(5Z,8Z,11Z,14Z)/20:4(5Z,8Z,11Z,14Z)/18:1(9Z)) (SMP0079658, PW080674)

Organism: Bos taurus
Category: Metabolic

Summary
Cardiolipin (CL) is an important component of the inner mitochondrial membrane where it constitutes about 20% of the total lipid composition. It is essential for the optimal function of numerous enzymes that are involved in mitochondrial energy metabolism. (Wikipedia) Cardiolipin biosynthesis occurs mainly in the mitochondria, but there also exists an alternative synthesis route for CDP-diacylglycerol that takes place in the endoplasmic reticulum. This second route may supplement this pathway. All membrane-localized enzymes are coloured dark green in the image. First, dihydroxyacetone phosphate (or glycerone phosphate) from glycolysis is used by the cytosolic enzyme glycerol-3-phosphate dehydrogenase [NAD(+)] to synthesize sn-glycerol 3-phosphate. Second, the mitochondrial outer membrane enzyme glycerol-3-phosphate acyltransferase esterifies an acyl-group to the sn-1 position of sn-glycerol 3-phosphate to form 1-acyl-sn-glycerol 3-phosphate (lysophosphatidic acid or LPA). Third, the enzyme 1-acyl-sn-glycerol-3-phosphate acyltransferase converts LPA into phosphatidic acid (PA or 1,2-diacyl-sn-glycerol 3-phosphate) by esterifying an acyl-group to the sn-2 position of the glycerol backbone. PA is then transferred to the inner mitochondrial membrane to continue cardiolipin synthesis. Fourth, magnesium-dependent phosphatidate cytidylyltransferase catalyzes the conversion of PA into CDP-diacylglycerol. Fifth, CDP-diacylglycerol--glycerol-3-phosphate 3-phosphatidyltransferase synthesizes phosphatidylglycerophosphate (PGP). Sixth, phosphatidylglycerophosphatase and protein-tyrosine phosphatase dephosphorylates PGP to form phosphatidylglycerol (PG). Last, cardiolipin synthase catalyzes the synthesis of cardiolipin by transferring a phosphatidyl group from a second CDP-diacylglycerol to PG. It requires a divalent metal cation cofactor.

Reactions
1. NADH + Dihydroxyacetone phosphate + Hydrogen Ion => NAD + Glycerol 3-phosphate; catalysed by Glycerol-3-phosphate dehydrogenase [NAD(+)], cytoplasmic (GPD1)
2. Linoleoyl-CoA + Glycerol 3-phosphate => Coenzyme A + LPA(18:2(9Z,12Z)/0:0); catalysed by Dihydroxyacetone phosphate acyltransferase (GNPAT)
3. Arachidonyl-CoA + LPA(18:2(9Z,12Z)/0:0) => Coenzyme A + PA(18:2(9Z,12Z)/20:4(5Z,8Z,11Z,14Z)); catalysed by 1-acyl-sn-glycerol-3-phosphate acyltransferase delta (AGPAT4)
4. Transport: PA(18:2(9Z,12Z)/20:4(5Z,8Z,11Z,14Z)) [Mitochondrial Outer Membrane] => PA(18:2(9Z,12Z)/20:4(5Z,8Z,11Z,14Z)) [Mitochondrial Inner Membrane]
5. Cytidine triphosphate + PA(18:2(9Z,12Z)/20:4(5Z,8Z,11Z,14Z)) => CDP-DG(18:2(9Z,12Z)/20:4(5Z,8Z,11Z,14Z)) + Pyrophosphate; catalysed by Phosphatidate cytidylyltransferase 2 (CDS2); EC 2.7.7.41
6. CDP-DG(18:2(9Z,12Z)/20:4(5Z,8Z,11Z,14Z)) + Glycerol 3-phosphate => Cytidine monophosphate + PGP(18:2(9Z,12Z)/20:4(5Z,8Z,11Z,14Z)); catalysed by CDP-diacylglycerol--glycerol-3-phosphate 3-phosphatidyltransferase, mitochondrial (PGS1); EC 2.7.8.5
7. Water + PGP(18:2(9Z,12Z)/20:4(5Z,8Z,11Z,14Z)) => PG(18:2(9Z,12Z)/20:4(5Z,8Z,11Z,14Z)) + Phosphate; catalysed by Protein tyrosine phosphatase, mitochondrial 1 (PTPMT1)
8. CDP-DG(20:4(5Z,8Z,11Z,14Z)/18:1(9Z)) + PG(18:2(9Z,12Z)/20:4(5Z,8Z,11Z,14Z)) => Cytidine monophosphate + CL(18:2(9Z,12Z)/20:4(5Z,8Z,11Z,14Z)/20:4(5Z,8Z,11Z,14Z)/18:1(9Z)); catalysed by CRLS1 protein (CRLS1)

Linked pathways
Glycolysis via Dihydroxyacetone phosphate

Proteins
Glycerol-3-phosphate dehydrogenase [NAD(+)], cytoplasmic (GPD1, Q5EA88); Phosphatidate cytidylyltransferase 2 (CDS2, A0JNC1); Dihydroxyacetone phosphate acyltransferase (GNPAT, A4IF87); CDP-diacylglycerol--glycerol-3-phosphate 3-phosphatidyltransferase, mitochondrial (PGS1, Q2KJ28); CRLS1 protein (CRLS1, A5PJS7); Protein tyrosine phosphatase, mitochondrial 1 (PTPMT1, Q2NKZ7); 1-acyl-sn-glycerol-3-phosphate acyltransferase delta (AGPAT4, Q5E9R2)

Metabolites
Arachidonyl-CoA; CDP-DG(18:2(9Z,12Z)/20:4(5Z,8Z,11Z,14Z)); CDP-DG(20:4(5Z,8Z,11Z,14Z)/18:1(9Z)); CL(18:2(9Z,12Z)/20:4(5Z,8Z,11Z,14Z)/20:4(5Z,8Z,11Z,14Z)/18:1(9Z)); Coenzyme A; Cytidine monophosphate; Cytidine triphosphate; Dihydroxyacetone phosphate; Glycerol 3-phosphate; Hydrogen Ion; LPA(18:2(9Z,12Z)/0:0); Linoleoyl-CoA; NAD; NADH; PA(18:2(9Z,12Z)/20:4(5Z,8Z,11Z,14Z)); PG(18:2(9Z,12Z)/20:4(5Z,8Z,11Z,14Z)); PGP(18:2(9Z,12Z)/20:4(5Z,8Z,11Z,14Z)); Phosphate; Pyrophosphate; Water